One subsystem of Path2Models BMID000000142222, a genome-scale metabolic model of Solitalea canadensis (strain ATCC 29591 / DSM 3403 / NBRC 15130 / NCIMB 12057 / USAM 9D): 1 reaction and 2 genes.
The model assigns no subsystems; reactions are grouped by the KEGG pathway of their KEGG reaction, so a group may be only a fragment of its pathway. Arrows are two-way because the pipeline did not curate directions.

1. delta2-isopentenyl-diphosphate:tRNA isopentenyltransferase, EC 2.5.1.75, 2.5.1.8
   Dimethylallyl diphosphate + polynucleotide <-> diphosphate(3-) + tRNA containing 6-isopentenyladenosine  (intracellular)
   Genes: Solca_0505 or Solca_1930

Subsystem: Zeatin biosynthesis